Cardiolipin Biosynthesis CL(22:6(4Z,7Z,10Z,13Z,16Z,19Z)/16:1(9Z)/22:6(4Z,7Z,10Z,13Z,16Z,19Z)/22:5(7Z,10Z,13Z,16Z,19Z)) (SMP0080369, PW081385)

Organism: Bos taurus
Category: Metabolic

Description:
Cardiolipin (CL) is an important component of the inner mitochondrial membrane where it constitutes about 20% of the total lipid composition. It is essential for the optimal function of numerous enzymes that are involved in mitochondrial energy metabolism. (Wikipedia) Cardiolipin biosynthesis occurs mainly in the mitochondria, but there also exists an alternative synthesis route for CDP-diacylglycerol that takes place in the endoplasmic reticulum. This second route may supplement this pathway. All membrane-localized enzymes are coloured dark green in the image. First, dihydroxyacetone phosphate (or glycerone phosphate) from glycolysis is used by the cytosolic enzyme glycerol-3-phosphate dehydrogenase [NAD(+)] to synthesize sn-glycerol 3-phosphate. Second, the mitochondrial outer membrane enzyme glycerol-3-phosphate acyltransferase esterifies an acyl-group to the sn-1 position of sn-glycerol 3-phosphate to form 1-acyl-sn-glycerol 3-phosphate (lysophosphatidic acid or LPA). Third, the enzyme 1-acyl-sn-glycerol-3-phosphate acyltransferase converts LPA into phosphatidic acid (PA or 1,2-diacyl-sn-glycerol 3-phosphate) by esterifying an acyl-group to the sn-2 position of the glycerol backbone. PA is then transferred to the inner mitochondrial membrane to continue cardiolipin synthesis. Fourth, magnesium-dependent phosphatidate cytidylyltransferase catalyzes the conversion of PA into CDP-diacylglycerol. Fifth, CDP-diacylglycerol--glycerol-3-phosphate 3-phosphatidyltransferase synthesizes phosphatidylglycerophosphate (PGP). Sixth, phosphatidylglycerophosphatase and protein-tyrosine phosphatase dephosphorylates PGP to form phosphatidylglycerol (PG). Last, cardiolipin synthase catalyzes the synthesis of cardiolipin by transferring a phosphatidyl group from a second CDP-diacylglycerol to PG. It requires a divalent metal cation cofactor.

Reactions:
1. NADH + Dihydroxyacetone phosphate + Hydrogen Ion => NAD + Glycerol 3-phosphate; catalysed by Glycerol-3-phosphate dehydrogenase [NAD(+)], cytoplasmic (GPD1)
2. Docosahexaenoyl-CoA + Glycerol 3-phosphate => Coenzyme A + LPA(22:6(4Z,7Z,10Z,13Z,16Z,19Z)/0:0); catalysed by Dihydroxyacetone phosphate acyltransferase (GNPAT)
3. LPA(22:6(4Z,7Z,10Z,13Z,16Z,19Z)/0:0) + Palmitoleyl-CoA => Coenzyme A + PA(22:6(4Z,7Z,10Z,13Z,16Z,19Z)/16:1(9Z)); catalysed by 1-acyl-sn-glycerol-3-phosphate acyltransferase delta (AGPAT4)
4. Transport: PA(22:6(4Z,7Z,10Z,13Z,16Z,19Z)/16:1(9Z)) [Mitochondrial Outer Membrane] => PA(22:6(4Z,7Z,10Z,13Z,16Z,19Z)/16:1(9Z)) [Mitochondrial Inner Membrane]
5. Cytidine triphosphate + PA(22:6(4Z,7Z,10Z,13Z,16Z,19Z)/16:1(9Z)) => Pyrophosphate + CDP-DG(22:6(4Z,7Z,10Z,13Z,16Z,19Z)/16:1(9Z)); catalysed by Phosphatidate cytidylyltransferase 2 (CDS2); EC 2.7.7.41
6. Glycerol 3-phosphate + CDP-DG(22:6(4Z,7Z,10Z,13Z,16Z,19Z)/16:1(9Z)) => Cytidine monophosphate + PGP(22:6(4Z,7Z,10Z,13Z,16Z,19Z)/16:1(9Z)); catalysed by CDP-diacylglycerol--glycerol-3-phosphate 3-phosphatidyltransferase, mitochondrial (PGS1); EC 2.7.8.5
7. PGP(22:6(4Z,7Z,10Z,13Z,16Z,19Z)/16:1(9Z)) + Water => PG(22:6(4Z,7Z,10Z,13Z,16Z,19Z)/16:1(9Z)) + Phosphate; catalysed by Protein tyrosine phosphatase, mitochondrial 1 (PTPMT1)
8. PG(22:6(4Z,7Z,10Z,13Z,16Z,19Z)/16:1(9Z)) + CDP-DG(22:6(4Z,7Z,10Z,13Z,16Z,19Z)/22:5(7Z,10Z,13Z,16Z,19Z)) => Cytidine monophosphate + CL(22:6(4Z,7Z,10Z,13Z,16Z,19Z)/16:1(9Z)/22:6(4Z,7Z,10Z,13Z,16Z,19Z)/22:5(7Z,10Z,13Z,16Z,19Z)); catalysed by CRLS1 protein (CRLS1)

Linked pathways:
Glycolysis via Dihydroxyacetone phosphate

Proteins:
Glycerol-3-phosphate dehydrogenase [NAD(+)], cytoplasmic (GPD1, Q5EA88); Phosphatidate cytidylyltransferase 2 (CDS2, A0JNC1); Dihydroxyacetone phosphate acyltransferase (GNPAT, A4IF87); CDP-diacylglycerol--glycerol-3-phosphate 3-phosphatidyltransferase, mitochondrial (PGS1, Q2KJ28); CRLS1 protein (CRLS1, A5PJS7); Protein tyrosine phosphatase, mitochondrial 1 (PTPMT1, Q2NKZ7); 1-acyl-sn-glycerol-3-phosphate acyltransferase delta (AGPAT4, Q5E9R2)

Metabolites:
CDP-DG(22:6(4Z,7Z,10Z,13Z,16Z,19Z)/16:1(9Z)); CDP-DG(22:6(4Z,7Z,10Z,13Z,16Z,19Z)/22:5(7Z,10Z,13Z,16Z,19Z)); CL(22:6(4Z,7Z,10Z,13Z,16Z,19Z)/16:1(9Z)/22:6(4Z,7Z,10Z,13Z,16Z,19Z)/22:5(7Z,10Z,13Z,16Z,19Z)); Coenzyme A; Cytidine monophosphate; Cytidine triphosphate; Dihydroxyacetone phosphate; Docosahexaenoyl-CoA; Glycerol 3-phosphate; Hydrogen Ion; LPA(22:6(4Z,7Z,10Z,13Z,16Z,19Z)/0:0); NAD; NADH; PA(22:6(4Z,7Z,10Z,13Z,16Z,19Z)/16:1(9Z)); PG(22:6(4Z,7Z,10Z,13Z,16Z,19Z)/16:1(9Z)); PGP(22:6(4Z,7Z,10Z,13Z,16Z,19Z)/16:1(9Z)); Palmitoleyl-CoA; Phosphate; Pyrophosphate; Water